One subsystem of AGORA2 Bacteroides vulgatus ERR1022358, a genome-scale metabolic model of Bacteroides vulgatus ERR1022358, version 2.01: 240 reactions (part 1 of 2).

- (S)-propane-1,2-diol [extracellular space] <-> (S)-propane-1,2-diol [periplasm]. (S)-propane-1,2-diol diffusion extracellular to periplasm, no gene assigned.
- (S)-propane-1,2-diol [periplasm] <-> (S)-propane-1,2-diol [cytosol]. S-Propane-1,2-diol facilitated transport, periplasmatic, no gene assigned.
- meso-2,6-Diaminoheptanedioate [extracellular space] <-> meso-2,6-Diaminoheptanedioate [periplasm]. meso-2,6-Diaminoheptanedioate diffusion extracellular to periplasm, no gene assigned.
- meso-2,6-Diaminoheptanedioate [periplasm] + ATP [cytosol] + Water [cytosol] -> meso-2,6-Diaminoheptanedioate [cytosol] + ADP [cytosol] + proton [cytosol] + hydrogenphosphate [cytosol]. M-diaminopimelic acid ABC transport, periplasmatic, no gene assigned.
- 2-Oxobutanoate [extracellular space] <-> 2-Oxobutanoate [periplasm]. 2-Oxobutanoate diffusion extracellular to periplasm, no gene assigned.
- 2-Oxobutanoate [periplasm] + proton [periplasm] <-> 2-Oxobutanoate [cytosol] + proton [cytosol]. 2-Oxobutanoate transport via proton symport, reversible, periplasmatic, no gene assigned.
- 4-Aminobutanoate [extracellular space] <-> 4-Aminobutanoate [periplasm]. 4-Aminobutanoate diffusion extracellular to periplasm, no gene assigned.
- 4-Aminobutanoate [periplasm] + proton [periplasm] <-> 4-Aminobutanoate [cytosol] + proton [cytosol]. Transport of 4-Aminobutyrate  via Proton Symport, Reversible, periplasmatic, no gene assigned.
- 7-Dehydrochenodeoxycholate [extracellular space] <-> 7-Dehydrochenodeoxycholate [periplasm]. 7-Dehydrochenodeoxycholate diffusion extracellular to periplasm, no gene assigned.
- 3alpha,12alpha-Dihydroxy-7-oxo-5beta-cholanate [extracellular space] <-> 3alpha,12alpha-Dihydroxy-7-oxo-5beta-cholanate [periplasm]. 3alpha,12alpha-Dihydroxy-7-oxo-5beta-cholanate diffusion extracellular to periplasm, no gene assigned.
- 3alpha,12alpha-Dihydroxy-7-oxo-5beta-cholanate [periplasm] + proton [periplasm] <-> 3alpha,12alpha-Dihydroxy-7-oxo-5beta-cholanate [cytosol] + proton [cytosol]. Bile acid transport, 7-Dehydrocholate, periplasmatic, no gene assigned.
- N-acetyl-D-galactosamine [extracellular space] <-> N-acetyl-D-galactosamine [periplasm]. N-acetyl-D-galactosamine diffusion extracellular to periplasm, no gene assigned.
- N-acetyl-D-galactosamine [periplasm] + proton [periplasm] <-> N-acetyl-D-galactosamine [cytosol] + proton [cytosol]. N-acetylgalactosamine reversible transport via proton symport, periplasmatic, no gene assigned.
- N-acetyl-D-glucosamine [extracellular space] <-> N-acetyl-D-glucosamine [periplasm]. N-acetyl-D-glucosamine diffusion extracellular to periplasm, no gene assigned.
- N-acetyl-D-glucosamine [periplasm] + proton [periplasm] <-> N-acetyl-D-glucosamine [cytosol] + proton [cytosol]. acgam[c] transport via proton symport, periplasmatic, no gene assigned.
- N-acetylneuraminate [extracellular space] <-> N-acetylneuraminate [periplasm]. N-acetylneuraminate diffusion extracellular to periplasm, no gene assigned.
- N-acetylneuraminate [periplasm] + ATP [cytosol] + Water [cytosol] -> N-acetylneuraminate [cytosol] + ADP [cytosol] + proton [cytosol] + hydrogenphosphate [cytosol]. N-acetylneuraminic acid uptake via ABC transporter, periplasmatic, no gene assigned.
- Acetate [extracellular space] <-> Acetate [periplasm]. acetate diffusion extracellular to periplasm, no gene assigned.
- Acetate [periplasm] <-> Acetate [cytosol]. acetate transporter, periplasmatic, no gene assigned.
- Adenine [extracellular space] <-> Adenine [periplasm]. Adenine diffusion extracellular to periplasm, no gene assigned.
- Adenosine [extracellular space] <-> Adenosine [periplasm]. Adenosine diffusion extracellular to periplasm, no gene assigned.
- Adenosine [periplasm] + proton [periplasm] <-> Adenosine [cytosol] + proton [cytosol]. Adenosine Transport Cnt3, periplasmatic, no gene assigned.
- Adenosylcobalamin [extracellular space] <-> Adenosylcobalamin [periplasm]. Adenosylcobalamin diffusion extracellular to periplasm, no gene assigned.
- Adenosylcobalamin [periplasm] + ATP [cytosol] + Water [cytosol] -> Adenosylcobalamin [cytosol] + ADP [cytosol] + proton [cytosol] + hydrogenphosphate [cytosol]. Adenosylcobalamin transport via ABC system, periplasmatic, no gene assigned.
- L-alanine [extracellular space] <-> L-alanine [periplasm]. L-alanine diffusion extracellular to periplasm, no gene assigned.
- L-alanine [periplasm] + proton [periplasm] <-> L-alanine [cytosol] + proton [cytosol]. L-Alanine Reversible Transport via Proton Symport, periplasmatic, no gene assigned.
- Amylopectin, 900 repeat units [extracellular space] <-> Amylopectin, 900 repeat units [periplasm]. Amylopectin, 900 repeat units diffusion extracellular to periplasm, no gene assigned.
- amylose (n=300 repeat units, alpha-1,4-glc) [extracellular space] <-> amylose (n=300 repeat units, alpha-1,4-glc) [periplasm]. amylose (n=300 repeat units, alpha-1,4-glc) diffusion extracellular to periplasm, no gene assigned.
- Arabinoxylan [extracellular space] <-> Arabinoxylan [periplasm]. Arabinoxylan, 30 xyl_D, 18 arab_L, 3 gal, 3 glc_D diffusion extracellular to periplasm, no gene assigned.
- Arabinotriose [extracellular space] <-> Arabinotriose [periplasm]. Arabinotriose diffusion extracellular to periplasm, no gene assigned.
- L-arabinose [extracellular space] <-> L-arabinose [periplasm]. L-arabinose diffusion extracellular to periplasm, no gene assigned.
- L-arabinose [periplasm] + ATP [cytosol] + Water [cytosol] -> ADP [cytosol] + L-arabinose [cytosol] + proton [cytosol] + hydrogenphosphate [cytosol]. L-arabinose transport via ABC system, periplasmatic (EC 3.6.3.17), no gene assigned.
- Arsenobetaine [extracellular space] <-> Arsenobetaine [periplasm]. Arsenobetaine diffusion extracellular to periplasm, no gene assigned.
- Arsenobetaine [periplasm] + ATP [cytosol] + Water [cytosol] -> ADP [cytosol] + Arsenobetaine [cytosol] + proton [cytosol] + hydrogenphosphate [cytosol]. arsenobetaine transport in via ABC system, periplasmatic, no gene assigned.
- Benzamide [periplasm] + proton [periplasm] <-> Benzamide [cytosol] + proton [cytosol]. Benzamide transport via proton symport, periplasm, no gene assigned.
- benzoate [cytosol] -> benzoate [periplasm]. beta-glucuronidase reaction product export Benzoate, periplasmatic, no gene assigned.
- benzoate [extracellular space] <-> benzoate [periplasm]. benzoate diffusion extracellular to periplasm, no gene assigned.
- chenodeoxycholate [extracellular space] <-> chenodeoxycholate [periplasm]. chenodeoxycholate diffusion extracellular to periplasm, no gene assigned.
- chenodeoxycholate [periplasm] + proton [periplasm] <-> chenodeoxycholate [cytosol] + proton [cytosol]. Bile acid transport, chenodeoxycholate, periplasmatic, no gene assigned.
- calcium(2+) [extracellular space] <-> calcium(2+) [periplasm]. calcium(2+) diffusion extracellular to periplasm (EC 3.6.3.8), no gene assigned.
- calcium(2+) [periplasm] + proton [cytosol] -> calcium(2+) [cytosol] + proton [periplasm]. Calcium transport via proton antiport, irreversible, periplasmatic, no gene assigned.
- Cob(I)alamin [extracellular space] <-> Cob(I)alamin [periplasm]. Cob(I)alamin diffusion extracellular to periplasm, no gene assigned.
- ATP [cytosol] + Cob(I)alamin [periplasm] + Water [cytosol] -> ADP [cytosol] + Cob(I)alamin [cytosol] + proton [cytosol] + hydrogenphosphate [cytosol]. Cob(1)alamin transport via ABC system, periplasmatic (EC 3.6.3.33), no gene assigned.
- Cob(II)alamin [extracellular space] <-> Cob(II)alamin [periplasm]. Cob(II)alamin diffusion extracellular to periplasm, no gene assigned.
- ATP [cytosol] + Cob(II)alamin [periplasm] + Water [cytosol] -> ADP [cytosol] + Cob(II)alamin [cytosol] + proton [cytosol] + hydrogenphosphate [cytosol]. Cob(II)alamin transport via ABC system, periplasmatic, no gene assigned.
- ATP [cytosol] + Cadmium [cytosol] + Water [cytosol] -> ADP [cytosol] + Cadmium [periplasm] + proton [cytosol] + hydrogenphosphate [cytosol]. cadmium transport out via ABC system, periplasmatic, no gene assigned.
- Cadmium [extracellular space] <-> Cadmium [periplasm]. Cadmium diffusion extracellular to periplasm, no gene assigned.
- L-cysteinylglycine [extracellular space] <-> L-cysteinylglycine [periplasm]. L-cysteinylglycine diffusion extracellular to periplasm, no gene assigned.
- ATP [cytosol] + L-cysteinylglycine [periplasm] + Water [cytosol] -> ADP [cytosol] + L-cysteinylglycine [cytosol] + proton [cytosol] + hydrogenphosphate [cytosol]. L-cysteinylglycine transport via ABC system, periplasmatic, no gene assigned.
- Cholate [extracellular space] <-> Cholate [periplasm]. Cholate diffusion extracellular to periplasm, no gene assigned.
- Cholate [periplasm] + proton [periplasm] <-> Cholate [cytosol] + proton [cytosol]. Bile acid transport, cholate, periplasmatic, no gene assigned.
- Citrate [extracellular space] <-> Citrate [periplasm]. Citrate diffusion extracellular to periplasm, no gene assigned.
- ATP [cytosol] + 2 Citrate [periplasm] + Fe3+ [periplasm] + Water [cytosol] -> ADP [cytosol] + 2 Citrate [cytosol] + Fe3+ [cytosol] + proton [cytosol] + hydrogenphosphate [cytosol]. iron (III) dicitrate transport via ABC system, periplasmatic, no gene assigned.
- Chloride [extracellular space] <-> Chloride [periplasm]. Chloride diffusion extracellular to periplasm, no gene assigned.
- Chloride [periplasm] <-> Chloride [cytosol]. Major Facilitator(MFS) TCDB:2.A.1.14.6, periplasmatic, no gene assigned.
- Carbon dioxide [extracellular space] <-> Carbon dioxide [periplasm]. carbon dioxide diffusion extracellular to periplasm, no gene assigned.
- Carbon dioxide [periplasm] <-> Carbon dioxide [cytosol]. CO2 Transporter via Diffusion, periplasmatic, no gene assigned.
- Co2+ [extracellular space] <-> Co2+ [periplasm]. Co2+ diffusion extracellular to periplasm, no gene assigned.
- Co2+ [cytosol] <-> Co2+ [periplasm]. cobalt transport in/out via permease (no H+), periplasmatic, no gene assigned.
- Core 2 [extracellular space] <-> Core 2 [periplasm]. Core 2 diffusion extracellular to periplasm, no gene assigned.
- Core 3 [extracellular space] <-> Core 3 [periplasm]. Core 3 diffusion extracellular to periplasm, no gene assigned.
- Core 4 [extracellular space] <-> Core 4 [periplasm]. Core 4 diffusion extracellular to periplasm, no gene assigned.
- Core 5 [extracellular space] <-> Core 5 [periplasm]. Core 5 diffusion extracellular to periplasm, no gene assigned.
- Core 6 [extracellular space] <-> Core 6 [periplasm]. Core 6 diffusion extracellular to periplasm, no gene assigned.
- Core 7 [extracellular space] <-> Core 7 [periplasm]. Core 7 diffusion extracellular to periplasm, no gene assigned.
- Core 8 [extracellular space] <-> Core 8 [periplasm]. Core 8 diffusion extracellular to periplasm, no gene assigned.
- chromate [cytosol] + proton [periplasm] <-> chromate [periplasm] + proton [cytosol]. chromate transport out via proton antiport, periplasmatic, no gene assigned.
- chromate [extracellular space] <-> chromate [periplasm]. chromate diffusion extracellular to periplasm, no gene assigned.
- crotonobetaine [extracellular space] <-> crotonobetaine [periplasm]. crotonobetaine diffusion extracellular to periplasm, no gene assigned.
- ATP [cytosol] + crotonobetaine [periplasm] + Water [cytosol] -> ADP [cytosol] + crotonobetaine [cytosol] + proton [cytosol] + hydrogenphosphate [cytosol]. Crotono-betaine ABC transport, periplasmatic, no gene assigned.
- Cu2+ [extracellular space] <-> Cu2+ [periplasm]. Cu2+ diffusion extracellular to periplasm, no gene assigned.
- ATP [cytosol] + Cu2+ [periplasm] + Water [cytosol] -> ADP [cytosol] + Cu2+ [cytosol] + proton [cytosol] + hydrogenphosphate [cytosol]. Copper transport via ABC system, periplasmatic, no gene assigned.
- ATP [cytosol] + Cu2+ [cytosol] + Water [cytosol] -> ADP [cytosol] + Cu2+ [periplasm] + proton [cytosol] + hydrogenphosphate [cytosol]. Copper export via ATPase, periplasmatic, no gene assigned.
- L-cysteine [extracellular space] <-> L-cysteine [periplasm]. L-cysteine diffusion extracellular to periplasm, no gene assigned.
- deoxycholic acid [cytosol] + proton [cytosol] <-> deoxycholic acid [periplasm] + proton [periplasm]. Deoxycholate exporter, periplasmatic, no gene assigned.
- deoxycholic acid [extracellular space] <-> deoxycholic acid [periplasm]. deoxycholic acid diffusion extracellular to periplasm, no gene assigned.
- Dextrin [extracellular space] <-> Dextrin [periplasm]. Dextrin diffusion extracellular to periplasm, no gene assigned.
- ATP [cytosol] + Dextrin [periplasm] + Water [cytosol] -> ADP [cytosol] + Dextrin [cytosol] + proton [cytosol] + hydrogenphosphate [cytosol]. Dextrin uptake via ABC transporter, periplasmatic, no gene assigned.
- disialyl-T antigen [extracellular space] <-> disialyl-T antigen [periplasm]. disialyl-T antigen diffusion extracellular to periplasm, no gene assigned.
- F1alpha [extracellular space] <-> F1alpha [periplasm]. F1alpha diffusion extracellular to periplasm, no gene assigned.
- Fe2+ [extracellular space] <-> Fe2+ [periplasm]. Fe2+ diffusion extracellular to periplasm, no gene assigned.
- ATP [cytosol] + Fe2+ [periplasm] + Water [cytosol] -> ADP [cytosol] + Fe2+ [cytosol] + proton [cytosol] + hydrogenphosphate [cytosol]. iron (II) transport via ABC system, periplasmatic, no gene assigned.
- Fe3+ [extracellular space] <-> Fe3+ [periplasm]. Fe3+ diffusion extracellular to periplasm, no gene assigned.
- ATP [cytosol] + Fe3+ [periplasm] + Water [cytosol] -> ADP [cytosol] + Fe3+ [cytosol] + proton [cytosol] + hydrogenphosphate [cytosol]. iron (III) transport via ABC system, periplasmatic (EC 3.6.3.30), no gene assigned.
- Formate [extracellular space] <-> Formate [periplasm]. Formate diffusion extracellular to periplasm, no gene assigned.
- Formate [periplasm] <-> Formate [cytosol]. formate transport via diffusion, periplasmatic, no gene assigned.
- D-Fructose [extracellular space] <-> D-Fructose [periplasm]. D-Fructose diffusion extracellular to periplasm, no gene assigned.
- D-Fructose [periplasm] + proton [periplasm] <-> D-Fructose [cytosol] + proton [cytosol]. D-fructose transport in via proton symport reversible, periplasmatic, no gene assigned.
- Fumarate [extracellular space] <-> Fumarate [periplasm]. Fumarate diffusion extracellular to periplasm, no gene assigned.
- Fumarate [periplasm] + proton [periplasm] -> Fumarate [cytosol] + proton [cytosol]. fumarate irreversible transport via symport, periplasmatic, no gene assigned.
- galactitol [extracellular space] <-> galactitol [periplasm]. galactitol diffusion extracellular to periplasm, no gene assigned.
- galactitol [periplasm] + Phosphoenolpyruvate [cytosol] -> Galactitol 1-phosphate [cytosol] + Pyruvate [cytosol]. Galactitol transport via PEP:Pyr PTS, periplasmatic, no gene assigned.
- proton [periplasm] + Pyruvate [periplasm] <-> proton [cytosol] + Pyruvate [cytosol]. Transport of Pyruvate Reversible via Proton Symport, periplasmatic, no gene assigned.
- D-Galacturonate [cytosol] + proton [cytosol] <-> D-Galacturonate [periplasm] + proton [periplasm]. galacturonate transport in via proton symport, periplasmatic, no gene assigned.
- D-Galacturonate [extracellular space] <-> D-Galacturonate [periplasm]. D-Galacturonate diffusion extracellular to periplasm, no gene assigned.
- D-Galactose [extracellular space] <-> D-Galactose [periplasm]. D-Galactose diffusion extracellular to periplasm, no gene assigned.
- ATP [cytosol] + D-Galactose [periplasm] + Water [cytosol] -> ADP [cytosol] + D-Galactose [cytosol] + proton [cytosol] + hydrogenphosphate [cytosol]. D-galactose transport via ABC system, periplasmatic (EC 3.6.3.17), no gene assigned.
- D-Galactose [periplasm] + 2 proton [periplasm] <-> D-Galactose [cytosol] + 2 proton [cytosol]. D-Galactose Transport via Proton Symport, periplasmatic, no gene assigned.
- D-Glucosamine [extracellular space] <-> D-Glucosamine [periplasm]. D-Glucosamine diffusion extracellular to periplasm, no gene assigned.
- D-Glucosamine [periplasm] + proton [periplasm] <-> D-Glucosamine [cytosol] + proton [cytosol]. glucosamine transport (proton symport), periplasmatic, no gene assigned.
- gamma-butyrobetaine [extracellular space] <-> gamma-butyrobetaine [periplasm]. gamma-butyrobetaine diffusion extracellular to periplasm, no gene assigned.
- ATP [cytosol] + gamma-butyrobetaine [periplasm] + Water [cytosol] -> ADP [cytosol] + gamma-butyrobetaine [cytosol] + proton [cytosol] + hydrogenphosphate [cytosol]. gbbtn[c] ABC transport, periplasmatic, no gene assigned.
- glycolaldehyde [extracellular space] <-> glycolaldehyde [periplasm]. glycolaldehyde diffusion extracellular to periplasm, no gene assigned.
- glycolaldehyde [periplasm] <-> glycolaldehyde [cytosol]. Glycoaldehydye reversible transport, periplasmatic, no gene assigned.
- D-glucuronate [extracellular space] <-> D-glucuronate [periplasm]. D-glucuronate diffusion extracellular to periplasm, no gene assigned.
- D-glucuronate [periplasm] + proton [periplasm] <-> D-glucuronate [cytosol] + proton [cytosol]. glucuronate transport in via proton symport, periplasmatic, no gene assigned.
- D-glucose [extracellular space] <-> D-glucose [periplasm]. D-glucose diffusion extracellular to periplasm, no gene assigned.
- ATP [cytosol] + D-glucose [periplasm] + Water [cytosol] -> ADP [cytosol] + D-glucose [cytosol] + proton [cytosol] + hydrogenphosphate [cytosol]. D-glucose transport via ABC system, periplasmatic (EC 3.6.3.17), no gene assigned.
- D-glucose [periplasm] + proton [periplasm] -> D-glucose [cytosol] + proton [cytosol]. D-glucose transport in via proton symport, periplasmatic, no gene assigned.
- L-glutamate [extracellular space] <-> L-glutamate [periplasm]. L-glutamate diffusion extracellular to periplasm, no gene assigned.
- L-glutamate [periplasm] + proton [periplasm] <-> L-glutamate [cytosol] + proton [cytosol]. L-glutamate transport via proton symport, reversible, periplasmatic, no gene assigned.
- L-glutamate [periplasm] + Sodium [periplasm] <-> L-glutamate [cytosol] + Sodium [cytosol]. Na+/glutamate symport (reversible), periplasmatic, no gene assigned.
- glycine betaine [extracellular space] <-> glycine betaine [periplasm]. glycine betaine diffusion extracellular to periplasm, no gene assigned.
- ATP [cytosol] + glycine betaine [periplasm] + Water [cytosol] -> ADP [cytosol] + glycine betaine [cytosol] + proton [cytosol] + hydrogenphosphate [cytosol]. Glycine betaine transport via ABC system, periplasmatic, no gene assigned.
- Glycerol [extracellular space] <-> Glycerol [periplasm]. Glycerol diffusion extracellular to periplasm, no gene assigned.
- Glycerol [cytosol] <-> Glycerol [periplasm]. Glycerol Transport via Channel, periplasmatic, no gene assigned.
- glycogen, structure 2 (glycogenin-1,6-{7[1,4-Glc], 4[1,4-Glc]}) [extracellular space] <-> glycogen, structure 2 (glycogenin-1,6-{7[1,4-Glc], 4[1,4-Glc]}) [periplasm]. glycogen, structure 2 (glycogenin-1,6-{7[1,4-Glc], 4[1,4-Glc]}) diffusion extracellular to periplasm, no gene assigned.
- glycogen, structure 4 (glycogenin-1,6-{2[1,4-Glc], [1,4-Glc]}) [extracellular space] <-> glycogen, structure 4 (glycogenin-1,6-{2[1,4-Glc], [1,4-Glc]}) [periplasm]. glycogen, structure 4 (glycogenin-1,6-{2[1,4-Glc], [1,4-Glc]}) diffusion extracellular to periplasm, no gene assigned.
- glycogen, structure 5 (glycogenin-2[1,4-Glc]) [extracellular space] <-> glycogen, structure 5 (glycogenin-2[1,4-Glc]) [periplasm]. glycogen, structure 5 (glycogenin-2[1,4-Glc]) diffusion extracellular to periplasm, no gene assigned.

Subsystem: Transport, periplasmatic